Metabolite Repair in an organism or community that the file does not name
Subsystem of 428 (emmaatlls/git_repository_emma), a genome-scale metabolic model of an organism or community that the file does not name. It holds 8 reactions and 2 genes.
The model file names no subsystems; reactions are grouped by the subsystem or pathway that their identifiers have in BiGG, VMH, KEGG or MetaCyc, so a group may be only a fragment of its pathway.

1. NADH hydratase
   H2O + NADH -> (R)-NADHX  (cytosol)
   Genes: IHNGAE_00059 (can also be spontaneous)

2. NADHX epimerase
   Adenosine 5'-(3-{5-[(2S)-5-carbamoyl-2-hydroxy-3,4-dihydropyridin-1-yl]-5-deoxy-?-D-ribofuranosyl} dihydrogen diphosphate) <-> (R)-NADHX  (cytosol)
   Genes: IHNGAE_03653

3. NADH hydratase
   H2O + NADH -> Adenosine 5'-(3-{5-[(2S)-5-carbamoyl-2-hydroxy-3,4-dihydropyridin-1-yl]-5-deoxy-?-D-ribofuranosyl} dihydrogen diphosphate)  (cytosol)
   Genes: IHNGAE_00059 (can also be spontaneous)

4. NADHX dehydratase
   ADP + Adenosine 5'-(3-{5-[(2S)-5-carbamoyl-2-hydroxy-3,4-dihydropyridin-1-yl]-5-deoxy-?-D-ribofuranosyl} dihydrogen diphosphate) -> AMP + H+ + NADH + Phosphate  (cytosol)
   Genes: IHNGAE_03653

5. NADPH hydratase
   H2O + NADPH -> (R)-NADPHX  (cytosol)
   Genes: IHNGAE_00059 (can also be spontaneous)

6. NADPHX epimerase
   (R)-NADPHX <-> (S)-NADPHX  (cytosol)
   Genes: IHNGAE_03653

7. NADPHX dehydratase
   ADP + (S)-NADPHX -> AMP + H+ + NADPH + Phosphate  (cytosol)
   Genes: IHNGAE_03653

8. NADPH hydratase
   H2O + NADPH -> (S)-NADPHX  (cytosol)
   Genes: IHNGAE_00059 (can also be spontaneous)